# Valine, leucine and isoleucine degradation - Burkholderia sp. THE68
KEGG pathway burt00280
Organism: Burkholderia sp. THE68 (Prokaryotes > Bacteria > Betaproteobacteria > Burkholderia)
The steps and any description are KEGG's general ones. This genome's genes are matched to them by orthology.
Only part of this genome's gene assignments is listed here.
Class: Metabolism > Amino acid metabolism

## Reactions
* Enzyme N6-(dihydrolipoyl)lysine => Enzyme N6-(lipoyl)lysine. Enzyme N6-(dihydrolipoyl)lysine + NAD+ <=> Enzyme N6-(lipoyl)lysine + NADH + H+ (R07618, EC 1.8.1.4). Catalysed by dihydrolipoyl dehydrogenase: odhL_1 (BTHE68_14960).
* 3-Methylbutanoyl-CoA => 3-Methylcrotonyl-CoA. 3-Methylbutanoyl-CoA + FAD <=> 3-Methylcrotonyl-CoA + FADH2 (R04095, EC 1.3.8.7). Catalysed by acyl-CoA dehydrogenase: BTHE68_58820.
* 3-Methylglutaconyl-CoA <=> (S)-3-Hydroxy-3-methylglutaryl-CoA. (S)-3-Hydroxy-3-methylglutaryl-CoA <=> 3-Methylglutaconyl-CoA + H2O (R02085, EC 4.2.1.18). Catalysed by methylglutaconyl-CoA hydratase: BTHE68_64290.
* (S)-2-Methylbutanoyl-CoA => 2-Methylbut-2-enoyl-CoA. (S)-2-Methylbutanoyl-CoA + Acceptor <=> 2-Methylbut-2-enoyl-CoA + Reduced acceptor (R03172, EC 1.3.8.7). Catalysed by acyl-CoA dehydrogenase: BTHE68_58820.
* Acetyl-CoA <=> Acetoacetyl-CoA. 2 Acetyl-CoA <=> CoA + Acetoacetyl-CoA (R00238, EC 2.3.1.9). Catalysed by acetyl-CoA C-acetyltransferase: phbA_1 (BTHE68_14050).
* 2-Methylpropanoyl-CoA => 2-Methylprop-2-enoyl-CoA. 2-Methylpropanoyl-CoA + Acceptor <=> 2-Methylprop-2-enoyl-CoA + Reduced acceptor (R02661, EC 1.3.8.7). Catalysed by acyl-CoA dehydrogenase: BTHE68_58820.
* (S)-Methylmalonate semialdehyde => Methylmalonate. (S)-Methylmalonate semialdehyde + NAD+ + H2O <=> Methylmalonate + NADH + H+ (R03869, EC 1.2.1.3). Catalysed by aldehyde dehydrogenase (NAD+): BTHE68_55240.
